Aminoacyl-tRNA biosynthesis in Bacillus licheniformis (strain DSM 13 / ATCC 14580)
Subsystem of Path2Models BMID000000142307, a genome-scale metabolic model of Bacillus licheniformis (strain DSM 13 / ATCC 14580). It holds 24 reactions and 27 genes.
The model assigns no subsystems; reactions are grouped by the KEGG pathway of their KEGG reaction, so a group may be only a fragment of its pathway. Arrows are two-way because the pipeline did not curate directions.

- (6S)-5,6,7,8-tetrahydrofolate + N-formylmethionyl-tRNA(fMet) ⇌ 10-formyltetrahydrofolate(2-) + Met-tRNA(Met) in the intracellular. 10-Formyltetrahydrofolate:L-methionyl-tRNA N-formyltransferase (EC 2.1.2.9), encoded by BLi01794.
- H(+) + diphosphate(3-) + AMP + Met-tRNA(Met) ⇌ ATP + L-methionine zwitterion + tRNA(Met) in the intracellular. L-Methionine:tRNAMet ligase (AMP-forming) (EC 6.1.1.10), encoded by BLi00051.
- H(+) + ATP + L-cysteine zwitterion + tRNA(Cys) ⇌ diphosphate(3-) + AMP + L-cysteinyl-tRNA(Cys) in the intracellular. L-Cysteine:tRNA(Cys) ligase (AMP-forming) (EC 6.1.1.16), encoded by BLi00112.
- H(+) + diphosphate(3-) + AMP + L-isoleucyl-tRNA(Ile) ⇌ L-isoleucine zwitterion + ATP + tRNA(Ile) in the intracellular. L-Isoleucine:tRNA(Ile) ligase (AMP-forming) (EC 6.1.1.5), encoded by BLi01762.
- H(+) + diphosphate(3-) + AMP + Asn-tRNA(Asn) ⇌ L-asparagine zwitterion + ATP + tRNA(Asn) in the intracellular. L-Asparagine:tRNA(Asn) ligase (AMP-forming) (EC 6.1.1.22), encoded by BLi02371.
- H(+) + diphosphate(3-) + AMP + L-histidyl-tRNA(His) ⇌ L-histidine zwitterion + ATP + tRNA(His) in the intracellular. L-Histidine:tRNA(His) ligase (AMP-forming) (EC 6.1.1.21), encoded by BLi02882.
- H(+) + diphosphate(3-) + AMP + L-phenylalanyl-tRNA(Phe) ⇌ ATP + tRNA(Phe) + L-phenylalanine in the intracellular. L-Phenylalanine:tRNA(Ala) ligase (AMP-forming) (EC 6.1.1.20), encoded by BLi03015 or BLi03016.
- 2 H(+) + diphosphate(3-) + AMP + Arg-tRNA(Arg) ⇌ ATP + L-argininium(1+) + tRNA(Arg) in the intracellular. L-Arginine:tRNA(Arg) ligase (AMP-forming) (EC 6.1.1.19), encoded by BLi03971.
- H(+) + diphosphate(3-) + AMP + glycyl-tRNA(Gly) ⇌ glycine + ATP + tRNA(Gly) in the intracellular. glycine:tRNA(Gly) ligase (AMP-forming) (EC 6.1.1.14), encoded by BLi02717 or BLi02718.
- ATP + L-aspartate(1-) + tRNA(Asp) ⇌ diphosphate(3-) + AMP + L-aspartyl-tRNA(Asn) in the intracellular. L-Aspartate:tRNA(Asp) ligase (AMP-forming) (EC 6.1.1.12, 6.1.1.23), encoded by BLi02881.
- H2O + ATP + L-glutamine zwitterion + L-aspartyl-tRNA(Asn) ⇌ 2 H(+) + ADP + L-glutamate + Asn-tRNA(Asn) + phosphate in the intracellular. Asp-tRNA(Asn):L-glutamine amido-ligase (ADP-forming) (EC 6.3.5.6), encoded by BLi00730 or BLi00731 or BLi00732.
- H2O + ATP + L-glutamine zwitterion + L-glutamyl-tRNA(Glu) ⇌ 2 H(+) + ADP + L-glutamate + Gln-tRNA(Gln) + phosphate in the intracellular. Glu-tRNA(Gln):L-glutamine amido-ligase(ADP-forming) (EC 6.3.5.7), encoded by BLi00730 or BLi00731 or BLi00732.
- H(+) + ATP + tRNA(Gln) + L-glutamate ⇌ diphosphate(3-) + AMP + L-glutamyl-tRNA(Glu) in the intracellular. L-Glutamate:tRNA(Gln) ligase (AMP-forming) (EC 6.1.1.24), encoded by BLi00110.
- ATP + L-glutamate + tRNA(Glu) ⇌ diphosphate(3-) + AMP + L-glutamyl-tRNA(Glu) in the intracellular. L-glutamate:tRNA(Glu) ligase (AMP-forming) (EC 6.1.1.17, 6.1.1.24), encoded by BLi00110.
- H(+) + diphosphate(3-) + AMP + L-seryl-tRNA(Ser) ⇌ ATP + L-serine + tRNA(Ser) in the intracellular. L-Serine:tRNA(Ser) ligase (AMP-forming) (EC 6.1.1.11), encoded by BLi00018.
- H(+) + ATP + L-serine + tRNA(Sec) ⇌ diphosphate(3-) + AMP + L-seryl-tRNA(Sec) in the intracellular. L-serine:tRNASec ligase (AMP-forming) (EC 6.1.1.11), encoded by BLi00018.
- H(+) + diphosphate(3-) + AMP + L-valyl-tRNA(Val) ⇌ L-valine zwitterion + ATP + tRNA(Val) in the intracellular. L-Valine:tRNAVal ligase (AMP-forming) (EC 6.1.1.9), encoded by BLi02938.
- H(+) + diphosphate(3-) + AMP + Ala-tRNA(Ala) ⇌ ATP + L-alanine zwitterion + tRNA(Ala) in the intracellular. L-Alanine:tRNA(Ala) ligase (AMP-forming) (EC 6.1.1.7), encoded by BLi02869.
- H(+) + ATP + L-lysinium(1+) + MNXM95609 ⇌ diphosphate(3-) + AMP + L-lysyl-tRNA(Lys) in the intracellular. L-Lysine:tRNALys ligase (AMP-forming) (EC 6.1.1.6), encoded by BLi00097.
- H(+) + diphosphate(3-) + AMP + Leu-tRNA(Leu) ⇌ L-leucine zwitterion + ATP + tRNA(Leu) in the intracellular. L-Leucine:tRNA(Leu) ligase (AMP-forming) (EC 6.1.1.4), encoded by BLi03175.
- H(+) + diphosphate(3-) + AMP + L-threonyl-tRNA(Thr) ⇌ L-threonine zwitterion + ATP + tRNA(Thr) in the intracellular. L-Threonine:tRNA(Thr) ligase (AMP-forming) (EC 6.1.1.3), encoded by BLi00234 or BLi03043.
- H(+) + diphosphate(3-) + AMP + L-tryptophyl-tRNA(Trp) ⇌ ATP + tRNA(Trp) + L-tryptophan zwitterion in the intracellular. L-Tryptophan -tRNA(Trp) ligase (AMP-forming) (EC 6.1.1.2), encoded by BLi01231.
- H(+) + diphosphate(3-) + AMP + L-tyrosyl-tRNA(Tyr) ⇌ ATP + L-tyrosine zwitterion + tRNA(Tyr) in the intracellular. L-Tyrosine:tRNA(Tyr) ligase (AMP-forming) (EC 6.1.1.1), encoded by BLi00666 or BLi03118.
- H(+) + diphosphate(3-) + AMP + L-prolyl-tRNA(Pro) ⇌ L-proline + ATP + tRNA(Pro) in the intracellular. L-proline:tRNA(Pro) ligase (AMP-forming) (EC 6.1.1.15), encoded by BLi01878.